Citric Acid Cycle in Escherichia coli str. K-12 substr. MG1655
Subsystem of EColiCore2 (ECC2) (cnapy-org/CNApy), a genome-scale metabolic model of Escherichia coli str. K-12 substr. MG1655. It holds 10 reactions and 17 genes.
The model file names no subsystems; reactions are grouped by the subsystem or pathway that their identifiers have in BiGG, VMH, KEGG or MetaCyc, so a group may be only a fragment of its pathway.

1. Fumarate reductase
   Fumarate + Menaquinol 8 -> Menaquinone 8 + Succinate  (cytosol)
   Genes: frdD [b4151] and frdC [b4152] and frdB [b4153] and frdA [b4154]

2. Succinyl-CoA synthetase (ADP-forming), EC 6.2.1.5
   ATP + CoA + Succinate <-> ADP + Phosphate + Succinyl-CoA  (cytosol)
   Genes: sucC [b0728] and sucD [b0729]

3. Fumarate reductase, EC 1.3.99.1
   2-Demethylmenaquinol 8 + Fumarate -> 2-Demethylmenaquinone 8 + Succinate  (cytosol)
   Genes: frdD [b4151] and frdC [b4152] and frdB [b4153] and frdA [b4154]

4. Fumarase, EC 4.2.1.2
   Fumarate + H2O <-> L-Malate  (cytosol)
   Genes: fumA [b1612] or fumB [b4122] or fumC [b1611]

5. Malate dehydrogenase, EC 1.1.1.37, 1.1.1.299
   L-Malate + NAD+ <-> H+ + NADH + Oxaloacetate  (cytosol)
   Genes: mdh [b3236]

6. Citrate synthase, EC 2.3.3.16, 2.3.3.1, 2.3.3.3
   Acetyl-CoA + H2O + Oxaloacetate -> Citrate + CoA + H+  (cytosol)
   Genes: gltA [b0720]

7. Aconitase (half-reaction A, Citrate hydro-lyase), EC 4.2.1.3
   Citrate <-> Cis-Aconitate + H2O  (cytosol)
   Genes: acnB [b0118] or acnA [b1276]

8. Aconitase (half-reaction B, Isocitrate hydro-lyase), EC 4.2.1.3
   Cis-Aconitate + H2O <-> Isocitrate  (cytosol)
   Genes: acnB [b0118] or acnA [b1276]

9. Isocitrate dehydrogenase (NADP), EC 1.1.1.42
   Isocitrate + NADP+ <-> 2-Oxoglutarate + CO2 + NADPH  (cytosol)
   Genes: icd [b1136]

10. 2-Oxogluterate dehydrogenase, EC 1.2.1.52, 2.3.1.61, 1.8.1.4, 1.2.4.2
   2-Oxoglutarate + CoA + NAD+ -> CO2 + NADH + Succinyl-CoA  (cytosol)
   Genes: lpd [b0116] and sucA [b0726] and sucB [b0727]